iMM904 (hongzhonglu/Unified_Yeast_GEMs_Database): Other Amino Acid Metabolism
Organism: Saccharomyces cerevisiae S288C
13 reactions and 19 genes.

1. Aminobutyraldehyde dehydrogenase mitochondrial, EC 1.2.1.19
   4 Aminobutanal + H2O + NAD+ => 4 Aminobutanoate + 2 H + Nicotinamide adenine dinucleotide reduced  (mitochondria)
   Genes: ALD4 or ALD5

2. N acetylputrescine oxygen oxireductase deaminating, EC 1.4.3.4
   N Acetylputrescine + H2O + O2 => Hydrogen peroxide + N4 Acetylaminobutanal + Ammonium  (cytosol)

3. N4 AcetylaminobutanalNAD oxidoreductase, EC 1.2.1.3
   H2O + N4 Acetylaminobutanal + NAD+ => 4 Acetamidobutanoate + 2 H + Nicotinamide adenine dinucleotide reduced  (cytosol)

4. 4 acetamidobutyrate deacetylase, EC 3.5.1.63
   4 Acetamidobutanoate + H2O => 4 Aminobutanoate + Acetate  (cytosol)

5. glycylpeptide N tetradecanoyltransferase, EC 2.3.1.97
   Glycylpeptide + Tetradecanoyl CoA n C140CoA => CoA + N Tetradecanoylglycylpeptide  (cytosol)
   Genes: NMT1

6. nitrilase, EC 3.5.5.1
   alpha Aminopropiononitrile + 2 H2O => L Alanine + Ammonium  (cytosol)
   Genes: NIT1 or NIT2 or NIT3

7. g glutamyltransferase, EC 2.3.2.2
   L Alanine + Reduced glutathione => Cys Gly + 5 L Glutamyl L alanine  (cytosol)
   Genes: ECM38

8. nitrilase, EC 3.5.5.1
   gamma Amino gamma cyanobutanoate + 2 H2O => L Glutamate + Ammonium  (cytosol)
   Genes: NIT1 or NIT3 or NIT2

9. gamma glutamylcysteine synthetase, EC 6.3.2.2
   ATP + L Cysteine + L Glutamate => ADP + gamma L Glutamyl L cysteine + H + Phosphate  (cytosol)
   Genes: GSH1

10. glutathione synthetase, EC 6.3.2.3
   ATP + gamma L Glutamyl L cysteine + Glycine => ADP + Reduced glutathione + H + Phosphate  (cytosol)
   Genes: GSH2

11. glutathione peridoxase, EC 1.11.1.9
   2 Reduced glutathione + Hydrogen peroxide <=> Oxidized glutathione + 2 H2O  (cytosol)
   Genes: GRX2 or GRX1 or GPX2 or HYR1 or GPX1

12. glutathione oxidoreductase, EC 1.8.1.7
   Oxidized glutathione + H + Nicotinamide adenine dinucleotide phosphate reduced => 2 Reduced glutathione + NADP+  (cytosol)
   Genes: (GLR1 and GRX2) or (GLR1 and GRX1) or (GLR1 and GRX3) or (GLR1 and GRX4)

13. Peptide alpha N acetyltransferase, EC 2.3.1.88
   Acetyl CoA + peptide => Nalpha Acetylpeptide + CoA + H  (cytosol)
   Genes: NAT1 or NAT2

Genes: ALD4, ALD5, NMT1, GSH1, GLR1, GRX2, GRX1, GRX3, GRX4, GPX2, HYR1, GPX1, GSH2, ECM38, NIT1, NIT2, NIT3, NAT1, NAT2